AGORA2 Escherichia coli F11: Valine, leucine, and isoleucine metabolism
Organism: Escherichia coli F11
30 reactions and 37 genes.

1. (R)-2,3-Dihydroxy-3-methylpentanoate:NADP+ oxidoreductase, EC 1.1.1.86
   (R)-2,3-Dihydroxy-3-methylpentanoate + NADP+ <=> (R)-3-Hydroxy-3-methyl-2-oxopentanoate + H+ + NADPH  (cytosol)
   Genes: (ECF11_RS23830 or WP_000024951.1) or (WP_000024951.1 or ECF11_RS23830)

2. (S)-2-Aceto-2-hydroxybutanoate isomerase, EC 1.1.1.86, 5.4.99.3
   (S)-2-Aceto-2-hydroxybutanoate <=> (R)-3-Hydroxy-3-methyl-2-oxopentanoate  (cytosol)
   Genes: (WP_000024951.1 or ECF11_RS23830) or (WP_000024951.1 or ECF11_RS23830)

3. acyl-CoA dehydrogenase (Isobutiryl-CoA), EC 1.3.8.1
   2 isobutyryl-CoA(4-) + O2 => 2 2-Methylprop-2-enoyl-CoA + 2 H2O  (cytosol)
   Genes: ECF11_RS08025

4. (2S)-alpha-Leucine 2,3-aminomutase
   L-leucine <=> (3R)-beta-Leucine  (cytosol)
   Genes: WP_001298341.1 or ECF11_RS01710

5. dihydroxy-acid dehydratase (2,3-dihydroxy-3-methylbutanoate), EC 4.2.1.9
   (R)-2,3-Dihydroxy-3-methylbutanoate => 3-methyl-2-oxobutanoate + H2O  (cytosol)
   Genes: WP_001127372.1 or ECF11_RS23815

6. 3-methyl-2-oxobutanoate synthase, EC 2.3.3.13, 4.1.3.12
   3-Carboxy-3-hydroxy-4-methylpentanoate + CoA + H+ <=> 3-methyl-2-oxobutanoate + Acetyl-CoA + H2O  (cytosol)
   Genes: ECF11_RS22930 or WP_000082846.1

7. Valine Transaminase, EC 2.6.1.42, 2.6.1.6
   2-Oxoglutarate + L-valine <=> 3-methyl-2-oxobutanoate + L-glutamate  (cytosol)
   Genes: ECF11_RS23810

8. Valine-pyruvate aminotransferase, reversible, EC 2.6.1.66
   Pyruvate + L-valine <=> 3-methyl-2-oxobutanoate + L-alanine  (cytosol)
   Genes: ECF11_RS03035

9. Isoleucine Transaminase, EC 2.6.1.42
   2-Oxoglutarate + L-isoleucine <=> 3-methyl-2-oxopentanoate + L-glutamate  (cytosol)
   Genes: ECF11_RS23810

10. 2-oxoisovalerate dehydrogenase (acylating; 3-methyl-2-oxopentanoate), EC 1.2.1.25
   3-methyl-2-oxopentanoate + CoA + NAD+ => 2-methylbutanoyl-CoA(4-) + CO2 + NADH  (cytosol)

11. (S)-2-methylbutanoyl-CoA:oxygen 2,3-oxidoreductase, EC 1.3.8.1
   2 2-methylbutanoyl-CoA(4-) + O2 => 2 2-methylcrotonoyl-CoA(4-) + 2 H2O  (cytosol)
   Genes: ECF11_RS08025

12. Leucine Transaminase, EC 2.6.1.42, 2.6.1.6, 2.6.1.67
   2-Oxoglutarate + L-leucine <=> 4-methyl-2-oxopentanoate + L-glutamate  (cytosol)
   Genes: ECF11_RS23810

13. 2-oxoisovalerate dehydrogenase (acylating; 4-methyl-2-oxopentaoate), EC 1.2.1.25
   4-methyl-2-oxopentanoate + CoA + NAD+ <=> CO2 + Isovaleryl-CoA + NADH  (cytosol)

14. Dihydroxy-acid dehydratase (2,3-dihydroxy-3-methylpentanoate), EC 4.2.1.9
   (R)-2,3-Dihydroxy-3-methylpentanoate => 3-methyl-2-oxopentanoate + H2O  (cytosol)
   Genes: WP_001127372.1 or ECF11_RS23815

15. 3 hydroxyisobutyrate dehydrogenase, EC 1.1.1.31
   3-hydroxy-2-methylpropanoate + NAD+ => 2-methyl-3-oxopropanoate + H+ + NADH  (cytosol)
   Genes: ECF11_RS20435 or ECF11_RS21245

16. (2R,3S)-3-methylmalate:NAD+ oxidoreductase
   D-erythro-3-Methylmalate + NAD+ => 2-Oxobutanoate + CO2 + NADH  (cytosol)
   Genes: ECF11_RS22935 or WP_000042377.1

17. (S)-2-Aceto-2-hydroxybutanoate pyruvate-lyase (carboxylating), EC 2.2.1.6
   2-Oxobutanoate + Hydroxy ethyl Thiamin diphosphate <=> (S)-2-Aceto-2-hydroxybutanoate + Thiamine diphosphate  (cytosol)
   Genes: ((ECF11_RS23800 or ECF11_RS02435 or ECF11_RS22915) and (ECF11_RS26905 or WP_001252744.1 or ECF11_RS22910 or ECF11_RS10165 or ECF11_RS23805 or ECF11_RS02440)) or (WP_001315617.1 or WP_000751617.1 or WP_000168499.1)

18. pyruvatethiamin diphosphate acetaldehydetransferase, EC 2.2.1.6
   H+ + Pyruvate + Thiamine diphosphate => CO2 + Hydroxy ethyl Thiamin diphosphate  (cytosol)
   Genes: ((WP_001252744.1 or ECF11_RS26905 or ECF11_RS22910 or ECF11_RS23805 or ECF11_RS02440 or ECF11_RS10165) and (ECF11_RS23800 or ECF11_RS02435 or ECF11_RS22915)) or ECF11_RS23145 or (WP_001315617.1 or WP_000751617.1 or WP_000168499.1)

19. 2-Acetolactate pyruvate-lyase (carboxylating), EC 2.2.1.6
   (S)-2-Acetolactate + Thiamine diphosphate <=> Hydroxy ethyl Thiamin diphosphate + Pyruvate  (cytosol)
   Genes: ((ECF11_RS26905 or WP_001252744.1 or ECF11_RS23805 or ECF11_RS02440 or ECF11_RS10165 or ECF11_RS22910) and (ECF11_RS02435 or ECF11_RS22915 or ECF11_RS23800)) or (WP_000751617.1 or WP_001315617.1 or WP_000168499.1)

20. acetolactate synthase, EC 2.2.1.6
   H+ + 2 Pyruvate => (S)-2-Acetolactate + CO2  (cytosol)
   Genes: WP_000168499.1 or WP_001315617.1 or WP_000751617.1

21. (S)-2-Acetolactate isomerase, EC 5.4.99.3, 1.1.1.86
   (S)-2-Acetolactate <=> 2-Oxo-3-hydroxyisovalerate  (cytosol)
   Genes: ECF11_RS23830 or WP_000024951.1

22. ketol-acid reductoisomerase (2,3-dihydroxy-3-methylbutanoate), EC 1.1.1.86
   (R)-2,3-Dihydroxy-3-methylbutanoate + NADP+ <=> 2-Oxo-3-hydroxyisovalerate + H+ + NADPH  (cytosol)
   Genes: (ECF11_RS23830 or WP_000024951.1) or (WP_000024951.1 or ECF11_RS23830)

23. ketol-acid reductoisomerase (2,3-dihydroxy-3-methylbutanoate), EC 1.1.1.86
   (R)-2,3-Dihydroxy-3-methylbutanoate + NADP+ <=> (S)-2-Acetolactate + H+ + NADPH  (cytosol)
   Genes: (WP_000024951.1 or ECF11_RS23830) or (WP_000024951.1 or ECF11_RS23830)

24. Lipoamide synthase, EC 1.2.4.1
   S-Acetyldihydrolipoamide + Thiamine diphosphate => Hydroxy ethyl Thiamin diphosphate + lipoamide  (cytosol)
   Genes: ECF11_RS23145

25. 3-isopropylmalate dehydrogenase (EC 1.1.1.85)
   3-Carboxy-2-hydroxy-4-methylpentanoate + NAD+ <=> 3-Carboxy-4-methyl-2-oxopentanoate + H+ + NADH  (cytosol)
   Genes: (ECF11_RS22935 or WP_000042377.1) or (ECF11_RS22935 or WP_000042377.1)

26. 2-Oxo-4-methyl-3-carboxypentanoate decarboxylation, EC 1.1.1.85
   3-Carboxy-4-methyl-2-oxopentanoate + H+ => 4-methyl-2-oxopentanoate + CO2  (cytosol)
   Genes: ECF11_RS22935 or WP_000042377.1

27. 3-isopropylmalate dehydratase, EC 4.2.1.33
   3-Carboxy-2-hydroxy-4-methylpentanoate <=> 2-Isopropylmaleate + H2O  (cytosol)
   Genes: (ECF11_RS22945 or WP_000818242.1) or (WP_001140652.1 or ECF11_RS22940) or ((ECF11_RS22945 or WP_000818242.1) and (WP_001140652.1 or ECF11_RS22940))

28. 2-isopropylmalate hydratase, EC 4.2.1.33
   2-Isopropylmaleate + H2O <=> 3-Carboxy-3-hydroxy-4-methylpentanoate  (cytosol)
   Genes: (ECF11_RS22945 or WP_000818242.1) or (WP_001140652.1 or ECF11_RS22940) or ((ECF11_RS22940 or WP_001140652.1) and (ECF11_RS22945 or WP_000818242.1))

29. 2-Methylacetyl-CoA thiolase, EC 2.3.1.16
   2-methylacetoacetyl-CoA(4-) + CoA => Acetyl-CoA + Propanoyl-CoA  (cytosol)
   Genes: WP_000438744.1 or ECF11_RS20440 or ECF11_RS01495 or ECF11_RS21250 or WP_000531977.1

30. (2R,3S)-2-methylmalyl-CoA hydro-lyase (2-methylfumaryl-CoA-forming)
   L-erythro-3-Methylmalyl-CoA <=> H2O + H+ + Mesaconyl-CoA  (cytosol)
   Genes: ECF11_RS21245 or ECF11_RS20435